One subsystem of Model Exported from COBRA Toolbox (emilpaulitz/PCM), a genome-scale metabolic model of an organism or community that the file does not name: 7 reactions and 67 genes.

- H2O, water + Adenosine 5-triphosphate → Adenosine 5-diphosphate + Orthophosphate + H+, proton in the chloroplast. ATP phosphohydrolase (EC 3.6.1.5, 3.6.1.8, 3.6.1.15, 3.6.1.-, 7.1.2.2), encoded by (lcl_NC_029257.1_prot_XP_015625198.1_42 or lcl_NC_029261.1_prot_XP_015640980.1_67) and At5g66190.
- Adenosine 5-diphosphate [chloroplast] + Orthophosphate [chloroplast] + 4 H+, proton [thylakoidLumen] ⇌ H2O, water [chloroplast] + Adenosine 5-triphosphate [chloroplast] + 3 H+, proton [chloroplast]. ATPase_h (EC 3.6.3.14), encoded by (lcl_NC_001320.1_prot_NP_039380.1_22 or lcl_NC_029265.1_prot_XP_015613749.1_1699) and AtCg00130 and lcl_NC_001320.1_prot_NP_039378.1_20 and lcl_NC_001320.1_prot_NP_039377.1_19 and AtCg00470 and (lcl_NC_001320.1_prot_NP_039390.1_32 or lcl_NC_029258.1_prot_XP_025879721.1_4315).
- 2 H2O, water [chloroplast] + 4 H+, proton [chloroplast] + 4 Photon [chloroplast] + 2 Plastoquinone-9 [chloroplast] → O2, oxygen [chloroplast] + 2 Plastoquinol-9 [chloroplast] + 4 H+, proton [thylakoidLumen]. photosystem II (EC 1.10.3.9), encoded by (lcl_NC_001320.1_prot_NP_039360.1_2 and AtCg00070 and lcl_NC_001320.1_prot_NP_039364.1_6 and lcl_NC_001320.1_prot_NP_039371.1_13 and lcl_NC_001320.1_prot_NP_039366.1_8 and lcl_NC_001320.1_prot_NP_039367.1_9 and lcl_NC_001320.1_prot_NP_039368.1_10 and lcl_NC_001320.1_prot_NP_039400.1_42 and lcl_NC_001320.1_prot_NP_039401.1_43 and lcl_NC_001320.1_prot_NP_039402.1_44 and lcl_NC_001320.1_prot_NP_039403.1_45 and lcl_NC_001320.1_prot_NP_039411.1_54 and lcl_NC_001320.1_prot_NP_039412.1_55 and lcl_NC_001320.1_prot_NP_039413.1_56 and lcl_NC_001320.1_prot_NP_039414.1_57 and At1g06680 and lcl_NC_029259.1_prot_XP_015633953.1_3675 and At1g67740 and At1g79040 and At2g06520 and At2g30570 and At3g21055 and At3g50820 and At4g05180) or (lcl_NC_001320.1_prot_NP_039360.1_2 and AtCg00070 and lcl_NC_001320.1_prot_NP_039364.1_6 and lcl_NC_001320.1_prot_NP_039371.1_13 and lcl_NC_001320.1_prot_NP_039366.1_8 and lcl_NC_001320.1_prot_NP_039367.1_9 and lcl_NC_001320.1_prot_NP_039368.1_10 and lcl_NC_001320.1_prot_NP_039400.1_42 and lcl_NC_001320.1_prot_NP_039401.1_43 and lcl_NC_001320.1_prot_NP_039402.1_44 and lcl_NC_001320.1_prot_NP_039403.1_45 and lcl_NC_001320.1_prot_NP_039411.1_54 and lcl_NC_001320.1_prot_NP_039412.1_55 and lcl_NC_001320.1_prot_NP_039413.1_56 and lcl_NC_001320.1_prot_NP_039414.1_57 and At1g06680 and lcl_NC_029259.1_prot_XP_015633953.1_3675 and At1g67740 and At1g79040 and At2g06520 and At2g30570 and At3g21055 and At3g50820 and At4g21280) or (lcl_NC_001320.1_prot_NP_039360.1_2 and AtCg00070 and lcl_NC_001320.1_prot_NP_039364.1_6 and lcl_NC_001320.1_prot_NP_039371.1_13 and lcl_NC_001320.1_prot_NP_039366.1_8 and lcl_NC_001320.1_prot_NP_039367.1_9 and lcl_NC_001320.1_prot_NP_039368.1_10 and lcl_NC_001320.1_prot_NP_039400.1_42 and lcl_NC_001320.1_prot_NP_039401.1_43 and lcl_NC_001320.1_prot_NP_039402.1_44 and lcl_NC_001320.1_prot_NP_039403.1_45 and lcl_NC_001320.1_prot_NP_039411.1_54 and lcl_NC_001320.1_prot_NP_039412.1_55 and lcl_NC_001320.1_prot_NP_039413.1_56 and lcl_NC_001320.1_prot_NP_039414.1_57 and At1g06680 and lcl_NC_029259.1_prot_XP_015633953.1_3675 and At1g67740 and At1g79040 and At2g06520 and At2g30570 and At3g21055 and At4g05180 and At5g66570) or (lcl_NC_001320.1_prot_NP_039360.1_2 and AtCg00070 and lcl_NC_001320.1_prot_NP_039364.1_6 and lcl_NC_001320.1_prot_NP_039371.1_13 and lcl_NC_001320.1_prot_NP_039366.1_8 and lcl_NC_001320.1_prot_NP_039367.1_9 and lcl_NC_001320.1_prot_NP_039368.1_10 and lcl_NC_001320.1_prot_NP_039400.1_42 and lcl_NC_001320.1_prot_NP_039401.1_43 and lcl_NC_001320.1_prot_NP_039402.1_44 and lcl_NC_001320.1_prot_NP_039403.1_45 and lcl_NC_001320.1_prot_NP_039411.1_54 and lcl_NC_001320.1_prot_NP_039412.1_55 and lcl_NC_001320.1_prot_NP_039413.1_56 and lcl_NC_001320.1_prot_NP_039414.1_57 and At1g06680 and lcl_NC_029259.1_prot_XP_015633953.1_3675 and At1g67740 and At1g79040 and At2g06520 and At2g30570 and At3g21055 and At4g21280 and At5g66570).
- 2 H+, proton [chloroplast] + 2 Oxidized plastocyanin [chloroplast] + Plastoquinol-9 [chloroplast] → 2 Reduced plastocyanin [chloroplast] + Plastoquinone-9 [chloroplast] + 4 H+, proton [thylakoidLumen]. Plastoquinol:oxidized-plastocyanin oxidoreductase (EC 7.1.1.6), no gene assigned.
- Oxidized ferredoxin + Photon + Reduced plastocyanin → Reduced ferredoxin + Oxidized plastocyanin in the chloroplast. photosystem I (EC 1.97.1.12), encoded by ((lcl_NC_001320.1_prot_NP_039382.1_24 or lcl_NC_029260.1_prot_XP_025881340.1_90) and lcl_NC_001320.1_prot_NP_039383.1_25 and lcl_NC_001320.1_prot_NP_039395.1_37 and lcl_NC_001320.1_prot_NP_039406.1_48 and lcl_NC_001320.1_prot_NP_039445.1_88 and lcl_NC_029263.1_prot_XP_015650057.1_2828 and At1g08380 and At1g30380 and At1g31330 and At1g52230 and lcl_NC_029264.1_prot_XP_015611871.1_1468 and At2g20260 and At2g46820 and At4g12800 and At5g64040) or ((lcl_NC_001320.1_prot_NP_039382.1_24 or lcl_NC_029260.1_prot_XP_025881340.1_90) and lcl_NC_001320.1_prot_NP_039383.1_25 and lcl_NC_001320.1_prot_NP_039395.1_37 and lcl_NC_001320.1_prot_NP_039406.1_48 and lcl_NC_001320.1_prot_NP_039445.1_88 and lcl_NC_029263.1_prot_XP_015650057.1_2828 and At1g08380 and At1g30380 and At1g31330 and lcl_NC_029264.1_prot_XP_015611871.1_1468 and At2g20260 and At2g46820 and At3g16140 and At4g12800 and At5g64040) or ((lcl_NC_001320.1_prot_NP_039382.1_24 or lcl_NC_029260.1_prot_XP_025881340.1_90) and lcl_NC_001320.1_prot_NP_039383.1_25 and lcl_NC_001320.1_prot_NP_039395.1_37 and lcl_NC_001320.1_prot_NP_039406.1_48 and lcl_NC_001320.1_prot_NP_039445.1_88 and lcl_NC_029263.1_prot_XP_015650057.1_2828 and At1g08380 and At1g30380 and At1g31330 and At1g52230 and lcl_NC_029264.1_prot_XP_015611871.1_1468 and At2g46820 and At4g12800 and At4g28750 and At5g64040) or ((lcl_NC_001320.1_prot_NP_039382.1_24 or lcl_NC_029260.1_prot_XP_025881340.1_90) and lcl_NC_001320.1_prot_NP_039383.1_25 and lcl_NC_001320.1_prot_NP_039395.1_37 and lcl_NC_001320.1_prot_NP_039406.1_48 and lcl_NC_001320.1_prot_NP_039445.1_88 and At1g08380 and At1g30380 and At1g31330 and At1g52230 and lcl_NC_029264.1_prot_XP_015611871.1_1468 and At2g20260 and At2g46820 and lcl_NC_029263.1_prot_XP_015650057.1_2828 and At4g12800 and At5g64040) or ((lcl_NC_001320.1_prot_NP_039382.1_24 or lcl_NC_029260.1_prot_XP_025881340.1_90) and lcl_NC_001320.1_prot_NP_039383.1_25 and lcl_NC_001320.1_prot_NP_039395.1_37 and lcl_NC_001320.1_prot_NP_039406.1_48 and lcl_NC_001320.1_prot_NP_039445.1_88 and lcl_NC_029263.1_prot_XP_015650057.1_2828 and At1g08380 and At1g30380 and At1g31330 and lcl_NC_029264.1_prot_XP_015611871.1_1468 and At2g46820 and At3g16140 and At4g12800 and At4g28750 and At5g64040) or ((lcl_NC_001320.1_prot_NP_039382.1_24 or lcl_NC_029260.1_prot_XP_025881340.1_90) and lcl_NC_001320.1_prot_NP_039383.1_25 and lcl_NC_001320.1_prot_NP_039395.1_37 and lcl_NC_001320.1_prot_NP_039406.1_48 and lcl_NC_001320.1_prot_NP_039445.1_88 and At1g08380 and At1g30380 and At1g31330 and lcl_NC_029264.1_prot_XP_015611871.1_1468 and At2g20260 and At2g46820 and At3g16140 and lcl_NC_029263.1_prot_XP_015650057.1_2828 and At4g12800 and At5g64040) or ((lcl_NC_001320.1_prot_NP_039382.1_24 or lcl_NC_029260.1_prot_XP_025881340.1_90) and lcl_NC_001320.1_prot_NP_039383.1_25 and lcl_NC_001320.1_prot_NP_039395.1_37 and lcl_NC_001320.1_prot_NP_039406.1_48 and lcl_NC_001320.1_prot_NP_039445.1_88 and At1g08380 and At1g30380 and At1g31330 and At1g52230 and lcl_NC_029264.1_prot_XP_015611871.1_1468 and At2g46820 and lcl_NC_029263.1_prot_XP_015650057.1_2828 and At4g12800 and At4g28750 and At5g64040) or ((lcl_NC_001320.1_prot_NP_039382.1_24 or lcl_NC_029260.1_prot_XP_025881340.1_90) and lcl_NC_001320.1_prot_NP_039383.1_25 and lcl_NC_001320.1_prot_NP_039395.1_37 and lcl_NC_001320.1_prot_NP_039406.1_48 and lcl_NC_001320.1_prot_NP_039445.1_88 and At1g08380 and At1g30380 and At1g31330 and lcl_NC_029264.1_prot_XP_015611871.1_1468 and At2g46820 and At3g16140 and lcl_NC_029263.1_prot_XP_015650057.1_2828 and At4g12800 and At4g28750 and At5g64040).
- NADP+ + H+, proton + 2 Reduced ferredoxin ⇌ NADPH + 2 Oxidized ferredoxin in the chloroplast. Ferredoxin:NADP+ oxidoreductase (EC 1.18.1.2), encoded by (lcl_NC_029257.1_prot_XP_015625198.1_42 or lcl_NC_029261.1_prot_XP_015640980.1_67) and At5g66190.
- 6 H+, proton [chloroplast] + 2 Reduced ferredoxin [chloroplast] + Plastoquinone-9 [chloroplast] → 2 Oxidized ferredoxin [chloroplast] + Plastoquinol-9 [chloroplast] + 4 H+, proton [thylakoidLumen]. ferredoxin---quinone oxidoreductase (H+-translocating); NDH-1L complex; 7.1.1.10 (EC 7.1.1.-), encoded by lcl_NC_001320.1_prot_NP_039386.1_28 or lcl_NC_001320.1_prot_NP_039387.2_29 or lcl_NC_001320.1_prot_NP_039388.1_30 or lcl_NC_001320.1_prot_NP_039432.1_75 or lcl_NC_001320.1_prot_NP_039448.1_91 or lcl_NC_001320.1_prot_NP_039449.1_92 or lcl_NC_001320.1_prot_NP_039450.1_93 or lcl_NC_001320.1_prot_NP_039459.1_101 or lcl_NC_029256.1_prot_XP_015649098.1_5660 or lcl_NC_029256.1_prot_XP_015649106.1_5661 or lcl_NC_029260.1_prot_XP_015640756.1_43 or lcl_NC_029263.1_prot_XP_025883381.1_990.

Subsystem: Lightreactions